One subsystem of GCA_029023785.1 (dienerlab/2026_strain_course), a genome-scale metabolic model of an organism or community that the file does not name: 22 reactions and 1 gene.

1. ATP:cytidine 5'-phosphotransferase, EC 2.7.1.48, 2.7.1.213
   ATP + Cytidine → H+ + ADP + CMP  (cytosol)
   Genes: CP118955_1_172
   KEGG R00513; MetaNetX MNXR97041

2. UTP:cytidine 5'-phosphotransferase, EC 2.7.1.48, 2.7.1.213
   UTP + Cytidine → H+ + UDP + CMP  (cytosol)
   Genes: CP118955_1_172
   KEGG R00516; MetaNetX MNXR105173

3. GTP:cytidine 5'-phosphotransferase, EC 2.7.1.48, 2.7.1.213
   GTP + Cytidine → H+ + GDP + CMP  (cytosol)
   Genes: CP118955_1_172
   KEGG R00517; MetaNetX MNXR97042

4. ITP:cytidine 5'-phosphotransferase, EC 2.7.1.48, 2.7.1.213
   Cytidine + ITP → H+ + CMP + IDP  (cytosol)
   Genes: CP118955_1_172
   KEGG R00962; MetaNetX MNXR100885

5. dATP:cytidine 5'-phosphotransferase, EC 2.7.1.48, 2.7.1.213
   Cytidine + dATP → H+ + CMP + dADP  (cytosol)
   Genes: CP118955_1_172
   KEGG R01548; MetaNetX MNXR97172

6. Cytidine aminohydrolase, EC 3.5.4.5
   H2O + H+ + Cytidine → NH3 + Uridine  (cytosol)
   KEGG R01878; MetaNetX MNXR97039

7. ATP:uridine 5'-phosphotransferase, EC 2.7.1.48, 2.7.1.213
   ATP + Uridine → H+ + ADP + UMP  (cytosol)
   Genes: CP118955_1_172
   KEGG R00964; MetaNetX MNXR105162

8. UTP:uridine 5'-phosphotransferase, EC 2.7.1.48, 2.7.1.213
   UTP + Uridine → H+ + UDP + UMP  (cytosol)
   Genes: CP118955_1_172
   KEGG R00967; MetaNetX MNXR105177

9. GTP:uridine 5'-phosphotransferase, EC 2.7.1.48, 2.7.1.213
   GTP + Uridine → H+ + UMP + GDP  (cytosol)
   Genes: CP118955_1_172
   KEGG R00968; MetaNetX MNXR105163

10. ITP:uridine 5'-phosphotransferase, EC 2.7.1.48, 2.7.1.213
   ITP + Uridine → H+ + UMP + IDP  (cytosol)
   Genes: CP118955_1_172
   KEGG R00970; MetaNetX MNXR105164

11. dATP:uridine 5'-phosphotransferase, EC 2.7.1.48, 2.7.1.213
   Uridine + dATP → H+ + UMP + dADP  (cytosol)
   Genes: CP118955_1_172
   KEGG R01549; MetaNetX MNXR97177

12. dGTP:uridine 5'-phosphotransferase, EC 2.7.1.48, 2.7.1.213
   Uridine + dGTP → H+ + UMP + dGDP  (cytosol)
   Genes: CP118955_1_172
   KEGG R01880; MetaNetX MNXR97351

13. dTTP:uridine 5'-phosphotransferase, EC 2.7.1.48, 2.7.1.213
   Uridine + TTP → H+ + UMP + dTDP  (cytosol)
   Genes: CP118955_1_172
   KEGG R02097; MetaNetX MNXR97811

14. dCTP:uridine 5'-phosphotransferase, EC 2.7.1.48, 2.7.1.213
   Uridine + dCTP → H+ + UMP + dCDP  (cytosol)
   Genes: CP118955_1_172
   KEGG R02327; MetaNetX MNXR97206

15. dUTP:uridine 5'-phosphotransferase, EC 2.7.1.48, 2.7.1.213
   Uridine + dUTP → H+ + UMP + dUDP  (cytosol)
   Genes: CP118955_1_172
   KEGG R02332; MetaNetX MNXR97823

16. dGTP:cytidine 5'-phosphotransferase, EC 2.7.1.48, 2.7.1.213
   Cytidine + dGTP → H+ + CMP + dGDP  (cytosol)
   Genes: CP118955_1_172
   KEGG R02091; MetaNetX MNXR97326

17. dTTP:cytidine 5'-phosphotransferase, EC 2.7.1.48, 2.7.1.213
   Cytidine + TTP → H+ + CMP + dTDP  (cytosol)
   Genes: CP118955_1_172
   KEGG R02096; MetaNetX MNXR97808

18. dCTP:cytidine 5'-phosphotransferase, EC 2.7.1.48, 2.7.1.213
   Cytidine + dCTP → H+ + CMP + dCDP  (cytosol)
   Genes: CP118955_1_172
   KEGG R02371; MetaNetX MNXR97200

19. dUTP:cytidine 5'-phosphotransferase, EC 2.7.1.48, 2.7.1.213
   Cytidine + dUTP → H+ + CMP + dUDP  (cytosol)
   Genes: CP118955_1_172
   KEGG R02372; MetaNetX MNXR97821

20. Deoxycytidine aminohydrolase, EC 3.5.4.5
   H2O + H+ + Deoxycytidine → NH3 + Deoxyuridine  (cytosol)
   KEGG R02485; MetaNetX MNXR97207

21. 5'-deoxy-5-fluorocytidine aminohydrolase, EC 3.5.4.5
   H2O + H+ + 5'-Deoxy-5-fluorocytidine → NH3 + Doxifluridine  (cytosol)
   KEGG R08221; MetaNetX MNXR111785

22. ATP:5-fluorouridine 5'-phosphotransferase, EC 2.7.1.48, 2.7.1.213
   ATP + 5-Fluorouridine → ADP + 5-Fluorouridine monophosphate  (cytosol)
   Genes: CP118955_1_172
   KEGG R08232; MetaNetX MNXR111792

Subsystem: pyrimidine ribonucleosides salvage I